Arginine and proline metabolism in an organism or community that the file does not name
Subsystem of modelColonErrors (franciscozorrilla/Chalmers-iGEM2018), a genome-scale metabolic model of an organism or community that the file does not name. It holds 77 reactions.

1. HMR_3809, EC 2.1.3.3
   citrulline + Pi ⇌ carbamoyl-phosphate + ornithine  (mitochondria)

2. HMR_3807, EC 2.6.1.13
   AKG + ornithine ⇌ glutamate + L-glutamate 5-semialdehyde  (mitochondria)

3. HMR_3895, EC 2.7.2.11
   ATP + glutamate → ADP + glutamyl-5-phosphate  (mitochondria)

4. HMR_3897, EC 1.2.1.41
   glutamyl-5-phosphate + H+ + NADPH → L-glutamate 5-semialdehyde + NADP+ + Pi  (mitochondria)

5. HMR_3806, EC 1.2.1.88
   H2O + L-glutamate 5-semialdehyde + NAD+ → glutamate + H+ + NADH  (mitochondria)

6. HMR_3820, EC 1.2.1.88
   1-pyrroline-5-carboxylate + H2O ⇌ L-glutamate 5-semialdehyde  (mitochondria)

7. HMR_3816, EC 3.5.3.1
   arginine + H2O → ornithine + urea  (cytosol)

8. HMR_4212, EC 4.1.1.17
   ornithine → CO2 + putrescine  (cytosol)

9. HMR_4075, EC 2.5.1.16
   putrescine + S-adenosylmethioninamine → 5-methylthioadenosine + H+ + spermidine  (cytosol)

10. HMR_5384, EC 2.4.2.28
   5-methylthioadenosine + Pi → adenine + methylthioribose-1p  (cytosol)

11. HMR_4077, EC 2.5.1.22
   S-adenosylmethioninamine + spermidine → 5-methylthioadenosine + H+ + spermine  (cytosol)

12. HMR_6929, EC 2.3.1.57
   CoA + N1-acetylspermine ⇌ acetyl-CoA + spermine  (cytosol)

13. HMR_6938, EC 2.3.1.57
   CoA + N1-acetylspermidine ⇌ acetyl-CoA + spermidine  (cytosol)

14. HMR_6956
   CoA + N1,N12-diacetylspermine ⇌ acetyl-CoA + N1-acetylspermine  (cytosol)

15. HMR_8603, EC 2.3.1.57
   acetyl-CoA + putrescine → CoA + N-acetylputrescine  (cytosol)

16. HMR_8604, EC 1.4.3.4
   H2O + N-acetylputrescine + O2 → H2O2 + N4-acetylaminobutanal + NH3  (cytosol)

17. HMR_8605, EC 1.2.1.3
   H2O + N4-acetylaminobutanal + NAD+ → 4-acetamidobutanoate + H+ + NADH  (cytosol)

18. HMR_6958, EC 1.5.3.13, 1.5.3.16
   H2O + N1-acetylspermine + O2 → acetamidopropanal + H2O2 + spermidine  (cytosol)

19. HMR_6941, EC 1.4.3.6, 1.4.3.21, 1.4.3.22
   H2O + O2 + spermidine → H2O2 + NH3 + spermidine monoaldehyde 1  (cytosol)

20. HMR_6947, EC 1.4.3.6, 1.4.3.21, 1.4.3.22
   H2O + O2 + spermidine monoaldehyde 1 → H2O2 + NH3 + spermidine dialdehyde  (cytosol)

21. HMR_6944, EC 1.4.3.6, 1.4.3.21, 1.4.3.22
   H2O + O2 + spermidine → H2O2 + NH3 + spermidine monoaldehyde 2  (cytosol)

22. HMR_6950, EC 1.4.3.6, 1.4.3.21, 1.4.3.22
   H2O + O2 + spermidine monoaldehyde 2 → H2O2 + NH3 + spermidine dialdehyde  (cytosol)

23. HMR_6931, EC 1.4.3.6, 1.4.3.21, 1.4.3.22
   H2O + O2 + spermine → H2O2 + NH3 + spermine monoaldehyde  (cytosol)

24. HMR_6934, EC 1.4.3.6, 1.4.3.21, 1.4.3.22
   H2O + O2 + spermine monoaldehyde → H2O2 + NH3 + spermine dialdehyde  (cytosol)

25. HMR_8606, EC 1.4.3.22
   H2O + O2 + putrescine → 4-aminobutanal + H2O2 + NH3  (cytosol)

26. HMR_3819, EC 1.2.1.88
   1-pyrroline-5-carboxylate + H2O ⇌ L-glutamate 5-semialdehyde  (cytosol)

27. HMR_3833, EC 1.5.1.2
   1-pyrroline-5-carboxylate + H+ + NADPH → NADP+ + proline  (cytosol)

28. HMR_4776, EC 1.14.11.2
   AKG + O2 + proline → CO2 + succinate + trans-4-hydroxy-L-proline  (cytosol)

29. HMR_4778, EC 1.5.1.2
   NAD+ + trans-4-hydroxy-L-proline → H+ + L-1-pyrroline-3-hydroxy-5-carboxylate + NADH  (cytosol)

30. HMR_4780, EC 1.5.1.2
   NADP+ + trans-4-hydroxy-L-proline ⇌ H+ + L-1-pyrroline-3-hydroxy-5-carboxylate + NADPH  (cytosol)

31. HMR_3835, EC 1.5.1.2
   1-pyrroline-5-carboxylate + H+ + NADH → NAD+ + proline  (cytosol)

32. HMR_3956, EC 4.2.1.1
   CO2 + H2O → H+ + HCO3-  (mitochondria)

33. HMR_4073, EC 4.1.1.50
   H+ + SAM → CO2 + S-adenosylmethioninamine  (cytosol)

34. HMR_4190, EC 1.14.13.39, 1.14.13.165
   arginine + H+ + NADPH + O2 ⇌ H2O + N-(omega)-hydroxyarginine + NADP+  (cytosol)

35. HMR_3993, EC 1.14.13.39
   H+ + 2 N-(omega)-hydroxyarginine + NADPH + 2 O2 → 2 citrulline + 2 H2O + NADP+ + 2 NO  (cytosol)

36. HMR_4191, EC 4.1.1.19
   arginine → agmatine + CO2  (mitochondria)

37. HMR_4424, EC 3.5.3.11
   agmatine + H2O → putrescine + urea  (mitochondria)

38. L-Ornithine Carboxy-Lyase (Putrescine-Forming), EC 4.1.1.17
   ornithine → CO2 + putrescine  (extracellular)

39. HMR_4423, EC 1.4.3.10, 1.4.3.6
   H2O + O2 + putrescine → 4-aminobutanal + H2O2 + NH3  (extracellular)

40. HMR_4583, EC 2.1.1.2
   creatine + SAH ⇌ guanidinoacetate + SAM  (cytosol)

41. HMR_6932, EC 1.4.3.6, 1.4.3.21, 1.4.3.22
   H2O + O2 + spermine → H2O2 + NH3 + spermine monoaldehyde  (extracellular)

42. HMR_6935, EC 1.4.3.6, 1.4.3.21, 1.4.3.22
   H2O + O2 + spermine monoaldehyde → H2O2 + NH3 + spermine dialdehyde  (extracellular)

43. HMR_6942, EC 1.4.3.6, 1.4.3.21, 1.4.3.22
   H2O + O2 + spermidine → H2O2 + NH3 + spermidine monoaldehyde 1  (extracellular)

44. HMR_6948, EC 1.4.3.6, 1.4.3.21, 1.4.3.22
   H2O + O2 + spermidine monoaldehyde 1 → H2O2 + NH3 + spermidine dialdehyde  (extracellular)

45. HMR_6945, EC 1.4.3.6, 1.4.3.21, 1.4.3.22
   H2O + O2 + spermidine → H2O2 + NH3 + spermidine monoaldehyde 2  (extracellular)

46. HMR_6951, EC 1.4.3.6, 1.4.3.21, 1.4.3.22
   H2O + O2 + spermidine monoaldehyde 2 → H2O2 + NH3 + spermidine dialdehyde  (extracellular)

47. HMR_6957
   CoA + N1,N12-diacetylspermine ⇌ acetyl-CoA + N1-acetylspermine  (peroxisome)

48. HMR_6930, EC 2.3.1.57
   CoA + N1-acetylspermine ⇌ acetyl-CoA + spermine  (peroxisome)

49. HMR_6939, EC 2.3.1.57
   CoA + N1-acetylspermidine ⇌ acetyl-CoA + spermidine  (peroxisome)

50. HMR_6943, EC 1.4.3.6, 1.4.3.21, 1.4.3.22
   H2O + O2 + spermidine → H2O2 + NH3 + spermidine monoaldehyde 1  (peroxisome)

51. HMR_6949, EC 1.4.3.6, 1.4.3.21, 1.4.3.22
   H2O + O2 + spermidine monoaldehyde 1 → H2O2 + NH3 + spermidine dialdehyde  (peroxisome)

52. HMR_6946, EC 1.4.3.6, 1.4.3.21, 1.4.3.22
   H2O + O2 + spermidine → H2O2 + NH3 + spermidine monoaldehyde 2  (peroxisome)

53. HMR_6952, EC 1.4.3.6, 1.4.3.21, 1.4.3.22
   H2O + O2 + spermidine monoaldehyde 2 → H2O2 + NH3 + spermidine dialdehyde  (peroxisome)

54. HMR_6933, EC 1.4.3.6, 1.4.3.21, 1.4.3.22
   H2O + O2 + spermine → H2O2 + NH3 + spermine monoaldehyde  (peroxisome)

55. HMR_6936, EC 1.4.3.6, 1.4.3.21, 1.4.3.22
   H2O + O2 + spermine monoaldehyde → H2O2 + NH3 + spermine dialdehyde  (peroxisome)

56. HMR_6959, EC 1.5.3.13, 1.5.3.16
   H2O + N1-acetylspermine + O2 → acetamidopropanal + H2O2 + spermidine  (peroxisome)

57. HMR_6963, EC 1.5.3.13, 1.5.3.16
   H2O + N1,N12-diacetylspermine + O2 → acetamidopropanal + H2O2 + N1-acetylspermidine  (cytosol)

58. HMR_6961, EC 1.5.3.13, 1.5.3.16
   H2O + N1-acetylspermidine + O2 → acetamidopropanal + H2O2 + putrescine  (cytosol)

59. HMR_6964, EC 1.5.3.13, 1.5.3.16
   H2O + N1,N12-diacetylspermine + O2 → acetamidopropanal + H2O2 + N1-acetylspermidine  (peroxisome)

60. HMR_8426, EC 3.5.3.1
   arginine + H2O → ornithine + urea  (mitochondria)

61. HMR_8427, EC 2.7.3.2
   ADP + creatine-phosphate + 2 H+ ⇌ ATP + creatine  (mitochondria)

62. HMR_8608, EC 1.4.3.3
   D-proline + O2 → 1-pyrroline-2-carboxylate + H2O2  (cytosol)

63. HMR_3837, EC 1.5.1.2
   1-pyrroline-5-carboxylate + H+ + NADH → NAD+ + proline  (mitochondria)

64. HMR_3838, EC 1.5.99.8
   1-pyrroline-5-carboxylate + ubiquinol ⇌ proline + ubiquinone  (mitochondria)

65. L-Proline, 2-Oxoglutarate:Oxygen Oxidoreductase (4-Hydroxylating), EC 1.14.11.2
   AKG + O2 + proline → CO2 + succinate + trans-4-hydroxy-L-proline  (mitochondria)

66. HMR_4779, EC 1.5.1.2
   NAD+ + trans-4-hydroxy-L-proline → H+ + L-1-pyrroline-3-hydroxy-5-carboxylate + NADH  (mitochondria)

67. HMR_4781, EC 1.5.1.2
   NADP+ + trans-4-hydroxy-L-proline ⇌ H+ + L-1-pyrroline-3-hydroxy-5-carboxylate + NADPH  (mitochondria)

68. HMR_4784, EC 1.2.1.88
   2 H2O + L-1-pyrroline-3-hydroxy-5-carboxylate + NAD+ → H+ + L-erythro-4-hydroxyglutamate + NADH  (mitochondria)

69. HMR_4786, EC 2.6.1.1, 2.6.1.23
   AKG + L-erythro-4-hydroxyglutamate → 4-hydroxy-2-oxoglutarate + glutamate  (mitochondria)

70. HMR_8098, EC 2.6.1.21
   L-erythro-4-hydroxyglutamate + OAA → 4-hydroxy-2-oxoglutarate + aspartate  (mitochondria)

71. HMR_8096, EC 1.2.1.88
   H2O + L-1-pyrroline-3-hydroxy-5-carboxylate ⇌ L-4-hydroxyglutamate semialdehyde  (mitochondria)

72. HMR_8097, EC 1.2.1.88
   H2O + L-4-hydroxyglutamate semialdehyde + NAD+ → H+ + L-erythro-4-hydroxyglutamate + NADH  (mitochondria)

73. HMR 4783, EC 1.5.99.-
   2 H+ + O2 + trans-4-hydroxy-L-proline → 2 H2O + L-1-pyrroline-3-hydroxy-5-carboxylate  (mitochondria)

74. HMR_8611, EC 1.5.99.8
   FAD + proline → 1-pyrroline-5-carboxylate + FADH2  (mitochondria)

75. HMR_8609, EC 1.5.1.2
   1-pyrroline-5-carboxylate + H+ + NADPH → NADP+ + proline  (mitochondria)

76. HMR_4606, EC 6.3.2.11
   4-aminobutyrate + ATP + histidine → AMP + homocarnosine + PPi  (cytosol)

77. HMR_4607, EC 3.4.13.18, 3.4.13.20
   H2O + homocarnosine → 4-aminobutyrate + histidine  (cytosol)